ecModel (SysBioChalmers/EnzymeConstrained_humanModels): Serotonin and melatonin biosynthesis
Organism: Homo sapiens
114 reactions and 57 genes.

reaction | equation | compartment | EC | gene rule | PMID
(arm) | O2 + tetrahydrobiopterin + tryptophan -> pmet_HMR_4537 | cytosol | - | TPH1 or TPH2 | -
(No1) | pmet_HMR_4537 [cytosol] + 4.1275e-05 prot_P17752 [extracellular] -> 4alpha-hydroxytetrahydrobiopterin [cytosol] + 5-hydroxy-L-tryptophan [cytosol] | several | - | TPH1 | -
(No1) | 5-hydroxy-L-tryptophan [cytosol] + H+ [cytosol] + 0.00041459 prot_P20711 [extracellular] -> CO2 [cytosol] + serotonin [cytosol] | several | - | DDC | -
(reversible) | formaldehyde + serotonin -> 6-hydroxy-1,2,3,4-tetrahydro-beta-carboline + H2O | cytosol | - | - | -
HMR_4554 | 6-hydroxy-1,2,3,4-tetrahydro-beta-carboline + H2O -> formaldehyde + serotonin | cytosol | - | - | -
(No1) | acetyl-CoA [cytosol] + serotonin [cytosol] + 1.0725e-05 prot_Q16613 [extracellular] -> CoA [cytosol] + H+ [cytosol] + N-acetyl-serotonin [cytosol] | several | - | AANAT | -
(No1) | N-acetyl-serotonin [cytosol] + SAM [cytosol] + 3.1566e-06 prot_P46597 [extracellular] -> H+ [cytosol] + melatonin [cytosol] + SAH [cytosol] | several | - | ENSG00000196433 | -
HMR_4552 | hydroxide + melatonin -> melatonin radical | cytosol | - | - | -
(reversible) | melatonin radical -> hydroxide + melatonin | cytosol | - | - | -
(reversible) | hydroxide + melatonin radical -> cyclic-3-hydroxymelatonin + H2O | cytosol | - | - | -
HMR_4553 | cyclic-3-hydroxymelatonin + H2O -> hydroxide + melatonin radical | cytosol | - | - | -
(reversible) (arm) | hydroxide + melatonin -> pmet_HMR_4548_REV | cytosol | - | CYP1B1 or CYP1A1 or CYP1A2 | -
(reversible) (No1) | 2.2694e-06 prot_Q16678 [extracellular] + pmet_HMR_4548_REV [cytosol] -> 6-hydroxymelatonin [cytosol] + H+ [cytosol] | several | - | CYP1B1 | -
(arm) | 6-hydroxymelatonin + H+ -> pmet_HMR_4548 | cytosol | - | CYP1B1 or CYP1A1 or CYP1A2 | -
(No1) | 2.2694e-06 prot_Q16678 [extracellular] + pmet_HMR_4548 [cytosol] -> hydroxide [cytosol] + melatonin [cytosol] | several | - | CYP1B1 | -
(arm) | melatonin + O2 -> pmet_HMR_4550 | cytosol | - | IDO1 or IDO2 | -
(No1) | 9.5785e-05 prot_P14902 [extracellular] + pmet_HMR_4550 [cytosol] -> formyl-N-acetyl-5-methoxykynurenamine [cytosol] | several | - | IDO1 | -
HMR_4551 | formyl-N-acetyl-5-methoxykynurenamine + 2 H+ + H2O2 -> formate + H2O + N-acetyl-5-methoxykynuramine | cytosol | - | - | -
(No2) | 2.1204e-05 prot_Q6ZQW0 [extracellular] + pmet_HMR_4550 [cytosol] -> formyl-N-acetyl-5-methoxykynurenamine [cytosol] | several | - | IDO2 | -
(No2) | 2.2694e-06 prot_P04798 [extracellular] + pmet_HMR_4548 [cytosol] -> hydroxide [cytosol] + melatonin [cytosol] | several | - | CYP1A1 | -
(No3) | 2.2694e-06 prot_P05177 [extracellular] + pmet_HMR_4548 [cytosol] -> hydroxide [cytosol] + melatonin [cytosol] | several | - | CYP1A2 | -
(reversible) (arm) | 6-hydroxymelatonin + sulfite -> pmet_HMR_4549_REV | cytosol | - | NDST1 or UST or CHST10 or CHST8 or SULT4A1 or CHST5 or HS6ST1 or NDST4 or CHST4 or CHST7 or HS2ST1 or CHST9 or GAL3ST2 or NDST3 or NDST2 or HS6ST2 or SULT1B1 or CHST2 or GAL3ST3 or CHST6 or HS6ST3 or GAL3ST4 or SULT1C4 or SULT1C2 or SULT1A3 or ENSG00000272916 or ENSG00000276126 | -
(reversible) (No1) | 8.8113e-05 prot_P52848 [extracellular] + pmet_HMR_4549_REV [cytosol] -> 6-hydroxymelatonin-sulfate [cytosol] + 2 H+ [cytosol] | several | - | NDST1 | -
(arm) | 6-hydroxymelatonin-sulfate + 2 H+ -> pmet_HMR_4549 | cytosol | - | NDST1 or UST or CHST10 or CHST8 or SULT4A1 or CHST5 or HS6ST1 or NDST4 or CHST4 or CHST7 or HS2ST1 or CHST9 or GAL3ST2 or NDST3 or NDST2 or HS6ST2 or SULT1B1 or CHST2 or GAL3ST3 or CHST6 or HS6ST3 or GAL3ST4 or SULT1C4 or SULT1C2 or SULT1A3 or ENSG00000272916 or ENSG00000276126 | -
(No1) | 8.8113e-05 prot_P52848 [extracellular] + pmet_HMR_4549 [cytosol] -> 6-hydroxymelatonin [cytosol] + sulfite [cytosol] | several | - | NDST1 | -
(No2) | 0.00053419 prot_Q9Y2C2 [extracellular] + pmet_HMR_4549 [cytosol] -> 6-hydroxymelatonin [cytosol] + sulfite [cytosol] | several | - | UST | -
(No3) | 0.00053419 prot_O43529 [extracellular] + pmet_HMR_4549 [cytosol] -> 6-hydroxymelatonin [cytosol] + sulfite [cytosol] | several | - | CHST10 | -
(No4) | 0.00053419 prot_Q9H2A9 [extracellular] + pmet_HMR_4549 [cytosol] -> 6-hydroxymelatonin [cytosol] + sulfite [cytosol] | several | - | CHST8 | -
(No5) | 0.00053419 prot_Q9BR01 [extracellular] + pmet_HMR_4549 [cytosol] -> 6-hydroxymelatonin [cytosol] + sulfite [cytosol] | several | - | SULT4A1 | -
(No6) | 0.00053419 prot_Q9GZS9 [extracellular] + pmet_HMR_4549 [cytosol] -> 6-hydroxymelatonin [cytosol] + sulfite [cytosol] | several | - | CHST5 | -
(No7) | 0.00053419 prot_O60243 [extracellular] + pmet_HMR_4549 [cytosol] -> 6-hydroxymelatonin [cytosol] + sulfite [cytosol] | several | - | HS6ST1 | -
(No8) | 8.8113e-05 prot_Q9H3R1 [extracellular] + pmet_HMR_4549 [cytosol] -> 6-hydroxymelatonin [cytosol] + sulfite [cytosol] | several | - | NDST4 | -
(No9) | 0.00053419 prot_Q8NCG5 [extracellular] + pmet_HMR_4549 [cytosol] -> 6-hydroxymelatonin [cytosol] + sulfite [cytosol] | several | - | CHST4 | -
(No10) | 1.0769 prot_Q9NS84 [extracellular] + pmet_HMR_4549 [cytosol] -> 6-hydroxymelatonin [cytosol] + sulfite [cytosol] | several | - | CHST7 | -
(No11) | 0.00053419 prot_Q7LGA3 [extracellular] + pmet_HMR_4549 [cytosol] -> 6-hydroxymelatonin [cytosol] + sulfite [cytosol] | several | - | HS2ST1 | -
(No12) | 0.00053419 prot_Q7L1S5 [extracellular] + pmet_HMR_4549 [cytosol] -> 6-hydroxymelatonin [cytosol] + sulfite [cytosol] | several | - | CHST9 | -
(No13) | 0.00053419 prot_Q9H3Q3 [extracellular] + pmet_HMR_4549 [cytosol] -> 6-hydroxymelatonin [cytosol] + sulfite [cytosol] | several | - | GAL3ST2 | -
(No14) | 8.8113e-05 prot_O95803 [extracellular] + pmet_HMR_4549 [cytosol] -> 6-hydroxymelatonin [cytosol] + sulfite [cytosol] | several | - | NDST3 | -
(No15) | 8.8113e-05 prot_P52849 [extracellular] + pmet_HMR_4549 [cytosol] -> 6-hydroxymelatonin [cytosol] + sulfite [cytosol] | several | - | NDST2 | -
(No16) | 0.00053419 prot_Q96MM7 [extracellular] + pmet_HMR_4549 [cytosol] -> 6-hydroxymelatonin [cytosol] + sulfite [cytosol] | several | - | HS6ST2 | -
(No17) | 0.00053419 prot_O43704 [extracellular] + pmet_HMR_4549 [cytosol] -> 6-hydroxymelatonin [cytosol] + sulfite [cytosol] | several | - | SULT1B1 | -
(No18) | 0.00053419 prot_Q9Y4C5 [extracellular] + pmet_HMR_4549 [cytosol] -> 6-hydroxymelatonin [cytosol] + sulfite [cytosol] | several | - | CHST2 | -
(No19) | 0.00053419 prot_Q96A11 [extracellular] + pmet_HMR_4549 [cytosol] -> 6-hydroxymelatonin [cytosol] + sulfite [cytosol] | several | - | GAL3ST3 | -
(No20) | 0.00053419 prot_Q9GZX3 [extracellular] + pmet_HMR_4549 [cytosol] -> 6-hydroxymelatonin [cytosol] + sulfite [cytosol] | several | - | CHST6 | -
(No21) | 0.00053419 prot_Q8IZP7 [extracellular] + pmet_HMR_4549 [cytosol] -> 6-hydroxymelatonin [cytosol] + sulfite [cytosol] | several | - | HS6ST3 | -
(No22) | 0.00053419 prot_Q96RP7 [extracellular] + pmet_HMR_4549 [cytosol] -> 6-hydroxymelatonin [cytosol] + sulfite [cytosol] | several | - | GAL3ST4 | -
(No23) | 0.00053419 prot_O75897 [extracellular] + pmet_HMR_4549 [cytosol] -> 6-hydroxymelatonin [cytosol] + sulfite [cytosol] | several | - | SULT1C4 | -
(No24) | 0.00053419 prot_O00338 [extracellular] + pmet_HMR_4549 [cytosol] -> 6-hydroxymelatonin [cytosol] + sulfite [cytosol] | several | - | SULT1C2 | -
(No25) | 0.0022401 prot_P0DMM9 [extracellular] + pmet_HMR_4549 [cytosol] -> 6-hydroxymelatonin [cytosol] + sulfite [cytosol] | several | - | SULT1A3 | -
(reversible) (No2) | 0.00053419 prot_Q9Y2C2 [extracellular] + pmet_HMR_4549_REV [cytosol] -> 6-hydroxymelatonin-sulfate [cytosol] + 2 H+ [cytosol] | several | - | UST | -
(reversible) (No3) | 0.00053419 prot_O43529 [extracellular] + pmet_HMR_4549_REV [cytosol] -> 6-hydroxymelatonin-sulfate [cytosol] + 2 H+ [cytosol] | several | - | CHST10 | -
(reversible) (No4) | 0.00053419 prot_Q9H2A9 [extracellular] + pmet_HMR_4549_REV [cytosol] -> 6-hydroxymelatonin-sulfate [cytosol] + 2 H+ [cytosol] | several | - | CHST8 | -
(reversible) (No5) | 0.00053419 prot_Q9BR01 [extracellular] + pmet_HMR_4549_REV [cytosol] -> 6-hydroxymelatonin-sulfate [cytosol] + 2 H+ [cytosol] | several | - | SULT4A1 | -
(reversible) (No6) | 0.00053419 prot_Q9GZS9 [extracellular] + pmet_HMR_4549_REV [cytosol] -> 6-hydroxymelatonin-sulfate [cytosol] + 2 H+ [cytosol] | several | - | CHST5 | -
(reversible) (No7) | 0.00053419 prot_O60243 [extracellular] + pmet_HMR_4549_REV [cytosol] -> 6-hydroxymelatonin-sulfate [cytosol] + 2 H+ [cytosol] | several | - | HS6ST1 | -
(reversible) (No8) | 8.8113e-05 prot_Q9H3R1 [extracellular] + pmet_HMR_4549_REV [cytosol] -> 6-hydroxymelatonin-sulfate [cytosol] + 2 H+ [cytosol] | several | - | NDST4 | -
(reversible) (No9) | 0.00053419 prot_Q8NCG5 [extracellular] + pmet_HMR_4549_REV [cytosol] -> 6-hydroxymelatonin-sulfate [cytosol] + 2 H+ [cytosol] | several | - | CHST4 | -
(reversible) (No10) | 1.0769 prot_Q9NS84 [extracellular] + pmet_HMR_4549_REV [cytosol] -> 6-hydroxymelatonin-sulfate [cytosol] + 2 H+ [cytosol] | several | - | CHST7 | -
(reversible) (No11) | 0.00053419 prot_Q7LGA3 [extracellular] + pmet_HMR_4549_REV [cytosol] -> 6-hydroxymelatonin-sulfate [cytosol] + 2 H+ [cytosol] | several | - | HS2ST1 | -
(reversible) (No12) | 0.00053419 prot_Q7L1S5 [extracellular] + pmet_HMR_4549_REV [cytosol] -> 6-hydroxymelatonin-sulfate [cytosol] + 2 H+ [cytosol] | several | - | CHST9 | -
(reversible) (No13) | 0.00053419 prot_Q9H3Q3 [extracellular] + pmet_HMR_4549_REV [cytosol] -> 6-hydroxymelatonin-sulfate [cytosol] + 2 H+ [cytosol] | several | - | GAL3ST2 | -
(reversible) (No14) | 8.8113e-05 prot_O95803 [extracellular] + pmet_HMR_4549_REV [cytosol] -> 6-hydroxymelatonin-sulfate [cytosol] + 2 H+ [cytosol] | several | - | NDST3 | -
(reversible) (No15) | 8.8113e-05 prot_P52849 [extracellular] + pmet_HMR_4549_REV [cytosol] -> 6-hydroxymelatonin-sulfate [cytosol] + 2 H+ [cytosol] | several | - | NDST2 | -
(reversible) (No16) | 0.00053419 prot_Q96MM7 [extracellular] + pmet_HMR_4549_REV [cytosol] -> 6-hydroxymelatonin-sulfate [cytosol] + 2 H+ [cytosol] | several | - | HS6ST2 | -
(reversible) (No17) | 0.00053419 prot_O43704 [extracellular] + pmet_HMR_4549_REV [cytosol] -> 6-hydroxymelatonin-sulfate [cytosol] + 2 H+ [cytosol] | several | - | SULT1B1 | -
(reversible) (No18) | 0.00053419 prot_Q9Y4C5 [extracellular] + pmet_HMR_4549_REV [cytosol] -> 6-hydroxymelatonin-sulfate [cytosol] + 2 H+ [cytosol] | several | - | CHST2 | -
(reversible) (No19) | 0.00053419 prot_Q96A11 [extracellular] + pmet_HMR_4549_REV [cytosol] -> 6-hydroxymelatonin-sulfate [cytosol] + 2 H+ [cytosol] | several | - | GAL3ST3 | -
(reversible) (No20) | 0.00053419 prot_Q9GZX3 [extracellular] + pmet_HMR_4549_REV [cytosol] -> 6-hydroxymelatonin-sulfate [cytosol] + 2 H+ [cytosol] | several | - | CHST6 | -
(reversible) (No21) | 0.00053419 prot_Q8IZP7 [extracellular] + pmet_HMR_4549_REV [cytosol] -> 6-hydroxymelatonin-sulfate [cytosol] + 2 H+ [cytosol] | several | - | HS6ST3 | -
(reversible) (No22) | 0.00053419 prot_Q96RP7 [extracellular] + pmet_HMR_4549_REV [cytosol] -> 6-hydroxymelatonin-sulfate [cytosol] + 2 H+ [cytosol] | several | - | GAL3ST4 | -
(reversible) (No23) | 0.00053419 prot_O75897 [extracellular] + pmet_HMR_4549_REV [cytosol] -> 6-hydroxymelatonin-sulfate [cytosol] + 2 H+ [cytosol] | several | - | SULT1C4 | -
(reversible) (No24) | 0.00053419 prot_O00338 [extracellular] + pmet_HMR_4549_REV [cytosol] -> 6-hydroxymelatonin-sulfate [cytosol] + 2 H+ [cytosol] | several | - | SULT1C2 | -
(reversible) (No25) | 0.0022401 prot_P0DMM9 [extracellular] + pmet_HMR_4549_REV [cytosol] -> 6-hydroxymelatonin-sulfate [cytosol] + 2 H+ [cytosol] | several | - | SULT1A3 | -
(reversible) (No2) | 2.2694e-06 prot_P04798 [extracellular] + pmet_HMR_4548_REV [cytosol] -> 6-hydroxymelatonin [cytosol] + H+ [cytosol] | several | - | CYP1A1 | -
(reversible) (No3) | 2.2694e-06 prot_P05177 [extracellular] + pmet_HMR_4548_REV [cytosol] -> 6-hydroxymelatonin [cytosol] + H+ [cytosol] | several | - | CYP1A2 | -
(No1) | SAM [cytosol] + serotonin [cytosol] + 7.5689e-05 prot_O95050 [extracellular] -> H+ [cytosol] + N-methylserotonin [cytosol] + SAH [cytosol] | several | - | INMT | -
(No1) | N-methylserotonin [cytosol] + SAM [cytosol] + 7.5689e-05 prot_O95050 [extracellular] -> bufotenine [cytosol] + 2 H+ [cytosol] + SAH [cytosol] | several | - | INMT | -
(reversible) (No1) | bufotenine [cytosol] + 2 H+ [cytosol] + SAH [cytosol] + 7.5689e-05 prot_O95050 [extracellular] -> N-methylserotonin [cytosol] + SAM [cytosol] | several | - | INMT | -
(arm) | O2 + serotonin -> pmet_HMR_4557 | cytosol | - | IDO1 or IDO2 | -
(No1) | 9.5785e-05 prot_P14902 [extracellular] + pmet_HMR_4557 [cytosol] -> formyl-5-hydroxykynurenamine [cytosol] | several | - | IDO1 | -
(No2) | 2.1204e-05 prot_Q6ZQW0 [extracellular] + pmet_HMR_4557 [cytosol] -> formyl-5-hydroxykynurenamine [cytosol] | several | - | IDO2 | -
(arm) | H2O + O2 + serotonin -> pmet_HMR_4558 | cytosol | - | MAOB or MAOA | -
(No1) | 1.4934e-05 prot_P27338 [extracellular] + pmet_HMR_4558 [cytosol] -> 5-hydroxyindoleacetaldehyde [cytosol] + H+ [cytosol] + H2O2 [cytosol] + NH3 [cytosol] | several | - | MAOB | -
(arm) | 5-hydroxyindoleacetaldehyde + H2O + NAD+ -> pmet_HMR_4559 | cytosol | - | ALDH3A2 or ALDH2 or ALDH1B1 or ALDH9A1 or ALDH7A1 | -
(No1) | 7.9365e-05 prot_P51648 [extracellular] + pmet_HMR_4559 [cytosol] -> 5-hydroxyindoleacetate [cytosol] + 2 H+ [cytosol] + NADH [cytosol] | several | - | ALDH3A2 | -
(No1) | 5-hydroxyindoleacetate [cytosol] + SAM [cytosol] + 3.1566e-06 prot_P46597 [extracellular] -> 5-methoxyindoleacetate [cytosol] + H+ [cytosol] + SAH [cytosol] | several | - | ENSG00000196433 | -
(No2) | 7.9365e-05 prot_P05091 [extracellular] + pmet_HMR_4559 [cytosol] -> 5-hydroxyindoleacetate [cytosol] + 2 H+ [cytosol] + NADH [cytosol] | several | - | ALDH2 | -
(No3) | 7.9365e-05 prot_P30837 [extracellular] + pmet_HMR_4559 [cytosol] -> 5-hydroxyindoleacetate [cytosol] + 2 H+ [cytosol] + NADH [cytosol] | several | - | ALDH1B1 | -
(No4) | 7.9365e-05 prot_P49189 [extracellular] + pmet_HMR_4559 [cytosol] -> 5-hydroxyindoleacetate [cytosol] + 2 H+ [cytosol] + NADH [cytosol] | several | - | ALDH9A1 | -
(No5) | 7.9365e-05 prot_P49419 [extracellular] + pmet_HMR_4559 [cytosol] -> 5-hydroxyindoleacetate [cytosol] + 2 H+ [cytosol] + NADH [cytosol] | several | - | ALDH7A1 | -
(No1) | 5-hydroxyindoleacetaldehyde [cytosol] + H2O [cytosol] + O2 [cytosol] + 9.2593e-06 prot_Q06278 [extracellular] -> 5-hydroxyindoleacetate [cytosol] + H+ [cytosol] + H2O2 [cytosol] | several | - | AOX1 | -
(arm) | 5-hydroxyindoleacetaldehyde + H+ + NADPH -> pmet_HMR_4561 | cytosol | - | ADHFE1 or ADH6 or ADH1A or ADH7 or ADH1B or ADH5 or ADH4 or ADH1C | -
(No1) | 0.0064977 prot_Q8IWW8 [extracellular] + pmet_HMR_4561 [cytosol] -> 5-hydroxytryptophol [cytosol] + NADP+ [cytosol] | several | - | ADHFE1 | -
(arm) | 5-hydroxytryptophol + SAM -> pmet_HMR_4563 | cytosol | - | COMT or LRRC51 or TOMT | -
(No1) | 0.00028058 prot_P21964 [extracellular] + pmet_HMR_4563 [cytosol] -> 5-methoxytryptophol [cytosol] + H+ [cytosol] + SAH [cytosol] | several | - | COMT | -
(No2) | 0.00028058 prot_Q8WZ04 [extracellular] + pmet_HMR_4563 [cytosol] -> 5-methoxytryptophol [cytosol] + H+ [cytosol] + SAH [cytosol] | several | - | LRRC51 | -
(reversible) (arm) | 5-hydroxytryptophol + NADP+ -> pmet_HMR_4561_REV | cytosol | - | ADHFE1 or ADH6 or ADH1A or ADH7 or ADH1B or ADH5 or ADH4 or ADH1C | -
(reversible) (No1) | 0.0064977 prot_Q8IWW8 [extracellular] + pmet_HMR_4561_REV [cytosol] -> 5-hydroxyindoleacetaldehyde [cytosol] + H+ [cytosol] + NADPH [cytosol] | several | - | ADHFE1 | -
(reversible) (No2) | 9.812e-07 prot_P28332 [extracellular] + pmet_HMR_4561_REV [cytosol] -> 5-hydroxyindoleacetaldehyde [cytosol] + H+ [cytosol] + NADPH [cytosol] | several | - | ADH6 | -
(reversible) (No3) | 9.812e-07 prot_P07327 [extracellular] + pmet_HMR_4561_REV [cytosol] -> 5-hydroxyindoleacetaldehyde [cytosol] + H+ [cytosol] + NADPH [cytosol] | several | - | ADH1A | -
(reversible) (No4) | 9.812e-07 prot_P40394 [extracellular] + pmet_HMR_4561_REV [cytosol] -> 5-hydroxyindoleacetaldehyde [cytosol] + H+ [cytosol] + NADPH [cytosol] | several | - | ADH7 | -
(reversible) (No5) | 9.812e-07 prot_P00325 [extracellular] + pmet_HMR_4561_REV [cytosol] -> 5-hydroxyindoleacetaldehyde [cytosol] + H+ [cytosol] + NADPH [cytosol] | several | - | ADH1B | -
(reversible) (No6) | 9.812e-07 prot_P11766 [extracellular] + pmet_HMR_4561_REV [cytosol] -> 5-hydroxyindoleacetaldehyde [cytosol] + H+ [cytosol] + NADPH [cytosol] | several | - | ADH5 | -
(reversible) (No7) | 9.812e-07 prot_P08319 [extracellular] + pmet_HMR_4561_REV [cytosol] -> 5-hydroxyindoleacetaldehyde [cytosol] + H+ [cytosol] + NADPH [cytosol] | several | - | ADH4 | -
(reversible) (No8) | 9.812e-07 prot_P00326 [extracellular] + pmet_HMR_4561_REV [cytosol] -> 5-hydroxyindoleacetaldehyde [cytosol] + H+ [cytosol] + NADPH [cytosol] | several | - | ADH1C | -
(No2) | 5.7774e-08 prot_P28332 [extracellular] + pmet_HMR_4561 [cytosol] -> 5-hydroxytryptophol [cytosol] + NADP+ [cytosol] | several | - | ADH6 | -
(No3) | 5.7774e-08 prot_P07327 [extracellular] + pmet_HMR_4561 [cytosol] -> 5-hydroxytryptophol [cytosol] + NADP+ [cytosol] | several | - | ADH1A | -
(No4) | 5.7774e-08 prot_P40394 [extracellular] + pmet_HMR_4561 [cytosol] -> 5-hydroxytryptophol [cytosol] + NADP+ [cytosol] | several | - | ADH7 | -
(No5) | 5.7774e-08 prot_P00325 [extracellular] + pmet_HMR_4561 [cytosol] -> 5-hydroxytryptophol [cytosol] + NADP+ [cytosol] | several | - | ADH1B | -
(No6) | 5.7774e-08 prot_P11766 [extracellular] + pmet_HMR_4561 [cytosol] -> 5-hydroxytryptophol [cytosol] + NADP+ [cytosol] | several | - | ADH5 | -
(No7) | 5.7774e-08 prot_P08319 [extracellular] + pmet_HMR_4561 [cytosol] -> 5-hydroxytryptophol [cytosol] + NADP+ [cytosol] | several | - | ADH4 | -
(No8) | 5.7774e-08 prot_P00326 [extracellular] + pmet_HMR_4561 [cytosol] -> 5-hydroxytryptophol [cytosol] + NADP+ [cytosol] | several | - | ADH1C | -
(No2) | 1.4934e-05 prot_P21397 [extracellular] + pmet_HMR_4558 [cytosol] -> 5-hydroxyindoleacetaldehyde [cytosol] + H+ [cytosol] + H2O2 [cytosol] + NH3 [cytosol] | several | - | MAOA | -
(No2) | pmet_HMR_4537 [cytosol] + 4.1275e-05 prot_Q8IWU9 [extracellular] -> 4alpha-hydroxytetrahydrobiopterin [cytosol] + 5-hydroxy-L-tryptophan [cytosol] | several | - | TPH2 | -